Glycine, serine, alanine, and threonine metabolism in Staphylococcus aureus subsp aureus 21232
Subsystem of AGORA2 Staphylococcus aureus subsp aureus 21232, a genome-scale metabolic model of Staphylococcus aureus subsp aureus 21232, version 2.01. It holds 22 reactions and 23 genes.

1. aspartate kinase, irreversible
   L-aspartate + ATP -> 4-Phospho-L-aspartate + ADP  (cytosol)
   Genes: 904737.3.14.peg or 904737.3.341.peg

2. aspartate-semialdehyde dehydrogenase, EC 1.2.1.11
   L-Aspartate 4-semialdehyde + NADP+ + phosphate <-> 4-Phospho-L-aspartate + H+ + NADPH  (cytosol)
   Genes: 904737.3.13_2.peg

3. choline dehydrogenase, EC 1.1.1.-, 1.1.1.1
   Choline + NAD+ -> betaine aldehyde + H+ + NADH  (cytosol)
   Genes: SA21232_RS12305

4. betaine-aldehyde dehydrogenase, EC 1.2.1.8
   betaine aldehyde + H2O + NAD+ -> glycine betaine + 2 H+ + NADH  (cytosol)
   Genes: SA21232_RS12310

5. betaine-aldehyde dehydrogenase, EC 1.2.1.8
   betaine aldehyde + H2O + NADP+ -> glycine betaine + 2 H+ + NADPH  (cytosol)
   Genes: SA21232_RS12310

6. glycerate dehydrogenase, EC 1.1.1.29
   H+ + 3-hydroxypyruvate + NADH <-> D-glycerate + NAD+  (cytosol)
   Genes: SA21232_RS13130 or SA21232_RS07555

7. Glycerate dehydrogenase (NADP), EC 1.1.1.79, 1.1.1.81
   H+ + 3-hydroxypyruvate + NADPH <-> D-glycerate + NADP+  (cytosol)
   Genes: SA21232_RS13130 or SA21232_RS07555

8. homoserine dehydrogenase (NADH), EC 1.1.1.3
   L-homoserine + NAD+ <-> L-Aspartate 4-semialdehyde + H+ + NADH  (cytosol)
   Genes: 904737.3.340.peg

9. homoserine dehydrogenase (NADPH), EC 1.1.1.3
   L-homoserine + NADP+ <-> L-Aspartate 4-semialdehyde + H+ + NADPH  (cytosol)
   Genes: 904737.3.340.peg

10. homoserine kinase, EC 2.7.1.39
   ATP + L-homoserine -> ADP + H+ + O-phosphonato-L-homoserine(2-)  (cytosol)
   Genes: 904737.3.338_6.peg

11. Threonine Synthase, EC 4.2.3.1
   H2O + O-phosphonato-L-homoserine(2-) -> phosphate + L-threonine  (cytosol)
   Genes: 904737.3.339.peg

12. Threonine aldolase
   L-threonine -> Acetaldehyde + Glycine  (cytosol)
   Genes: 904737.3.352.peg

13. glycine-cleavage complex, EC 1.4.4.2
   Glycine + H+ + Lipoylprotein -> S-Aminomethyldihydrolipoylprotein + CO2  (cytosol)
   Genes: SA21232_RS14540 or SA21232_RS14545

14. glycine cleavage complex, EC 2.1.2.10
   S-Aminomethyldihydrolipoylprotein + 5,6,7,8-Tetrahydrofolate -> Dihydrolipolprotein + 5,10-Methylenetetrahydrofolate + Ammonium  (cytosol)
   Genes: SA21232_RS14550 and SA21232_RS09075

15. glycine-cleavage complex, EC 1.8.1.4
   Dihydrolipolprotein + NAD+ -> H+ + Lipoylprotein + NADH  (cytosol)
   Genes: (SA21232_RS09075 and unknown gene) or (SA21232_RS14545 and SA21232_RS14540 and SA21232_RS09075)

16. Glycine Hydroxymethyltransferase, Reversible, EC 2.1.2.1
   L-serine + 5,6,7,8-Tetrahydrofolate <-> Glycine + H2O + 5,10-Methylenetetrahydrofolate  (cytosol)
   Genes: 904737.3.1922.peg

17. glycine C-acetyltransferase irreversible
   Acetyl-CoA + Glycine -> L-2-amino-3-oxobutanoic acid + CoA  (cytosol)
   Genes: 904737.3.773_4.peg

18. L-threonine dehydrogenase, EC 1.1.1.103
   NAD+ + L-threonine -> L-2-amino-3-oxobutanoic acid + H+ + NADH  (cytosol)
   Genes: 904737.3.770.peg

19. L-Threonine Deaminase, EC 4.3.1.19
   L-threonine -> 2-Oxobutanoate + Ammonium  (cytosol)
   Genes: 904737.3.1372_3.peg or 904737.3.1434_2.peg

20. 3-Phospho-D-glycerateNAD+ 2-oxidoreductase, EC 1.1.1.95
   3-Phospho-D-glycerate + NAD+ <-> 3-phosphonatooxypyruvate(3-) + H+ + NADH  (cytosol)
   Genes: 904737.3.852.peg

21. Phosphoserine Transaminase, EC 2.6.1.52
   3-phosphonatooxypyruvate(3-) + L-glutamate -> 2-Oxoglutarate + O-Phospho-L-serine  (cytosol)
   Genes: 904737.3.851_3.peg

22. Phosphoserine Phosphatase (L-Serine), EC 3.1.3.3
   H2O + O-Phospho-L-serine -> phosphate + L-serine  (cytosol)
   Genes: 904737.3.853_4.peg

Genes: 904737.3.13_2.peg, 904737.3.14.peg, 904737.3.341.peg, SA21232_RS12310, SA21232_RS12305, SA21232_RS14540, SA21232_RS14545, SA21232_RS14550, SA21232_RS09075, 904737.3.1922.peg, 904737.3.773_4.peg, SA21232_RS13130, SA21232_RS07555, 904737.3.340.peg, 904737.3.338_6.peg, 904737.3.852.peg, 904737.3.851_3.peg, 904737.3.853_4.peg, 904737.3.352.peg, 904737.3.770.peg, 904737.3.1372_3.peg, 904737.3.1434_2.peg, 904737.3.339.peg